One subsystem of SRR9206366.asm1 (Gibbons-Lab/2021_microbiome_course_data), a genome-scale metabolic model of an organism or community that the file does not name: 12 reactions and 12 genes.
The model file names no subsystems; reactions are grouped by the subsystem or pathway that their identifiers have in BiGG, VMH, KEGG or MetaCyc, so a group may be only a fragment of its pathway.

reaction | equation | compartment | EC | gene rule | PMID
Aconitate hydratase | Citrate <=> Isocitrate | cytosol | 4.2.1.3 | k141_25_26 or (k141_25_25 and k141_25_26) | -
Aconitase (half-reaction B, Isocitrate hydro-lyase) | Cis-Aconitate + H2O <=> Isocitrate | cytosol | 4.2.1.3 | k141_25_26 | -
Isocitrate dehydrogenase (NADP) | Isocitrate + NADP+ <=> 2-Oxoglutarate + CO2 + NADPH | cytosol | 1.1.1.42 | k141_25_28 | -
2-Oxogluterate dehydrogenase | 2-Oxoglutarate + CoA + NAD+ => CO2 + NADH + Succinyl-CoA | cytosol | 1.2.1.52, 1.2.4.2, 1.8.1.4, 2.3.1.61 | k141_19_1 or k141_61_54 or (k141_19_1 and k141_61_54) | -
MNXR84838 | 2-Oxoglutarate + CoA + 2 Oxidized ferredoxin => CO2 + 2 Reduced ferredoxin + H+ + Succinyl-CoA | cytosol | - | k141_27_260 and k141_27_261 | -
Aconitase (half-reaction A, Citrate hydro-lyase) | Citrate <=> Cis-Aconitate + H2O | cytosol | 4.2.1.3 | k141_25_26 | -
FRD | FADH2 + Fumarate => FAD + Succinate | cytosol | 1.3.5.1 | k141_32_375 | -
Fumarate reductase | Fumarate + Menaquinol 8 => Menaquinone 8 + Succinate | cytosol | - | k141_1_121 or k141_32_375 or (k141_1_121 and k141_32_375) | -
Fumarate reductase | 2-Demethylmenaquinol 8 + Fumarate => 2-Demethylmenaquinone 8 + Succinate | cytosol | 1.3.99.1 | k141_1_121 or k141_32_375 or (k141_1_121 and k141_32_375) | -
Fumarase | Fumarate + H2O <=> L-Malate | cytosol | 4.2.1.2 | k141_32_294 or k141_61_50 | -
Malate dehydrogenase | L-Malate + NAD+ <=> H+ + NADH + Oxaloacetate | cytosol | 1.1.1.299, 1.1.1.37 | k141_32_402 | -
Succinate dehydrogenase | FADH2 + Fumarate => FAD + Succinate | cytosol | 1.3.5.1 | k141_1_121 or k141_32_375 | -

Subsystem: Citric Acid Cycle